pyridine nucleotide cycling (plants) in an organism or community that the file does not name
Subsystem of Leptolyngbya_sp.O-77 (paromita98/RECONSTRUCTION-OF-GENOME-SCALE-METABOLIC-MODEL), a genome-scale metabolic model of an organism or community that the file does not name. It holds 26 reactions and 7 genes.

1. NAD+ phosphohydrolase, EC 3.6.1.23, 3.6.1.9, 3.6.1.19
   H2O + NAD => 2 H+ + AMP + Nicotinamide ribonucleotide  (cytosol)
   Genes: NZ_AP017367_1_2453123_2452545

2. ATP:nicotinamide-nucleotide adenylyltransferase, EC 2.7.7.18
   ATP + Nicotinamide ribonucleotide <=> PPi + NAD  (cytosol)

3. Nicotinamide ribonucleotide phosphohydrolase, EC 3.1.3.5
   H2O + Nicotinamide ribonucleotide => Phosphate + N-Ribosylnicotinamide  (cytosol)
   Genes: NZ_AP017367_1_789220_788393

4. Adenosine 5'-monophosphate phosphohydrolase, EC 3.1.3.5
   H2O + AMP => Phosphate + Adenosine  (cytosol)
   Genes: NZ_AP017367_1_789220_788393

5. Cytidine-5'-monophosphate phosphohydrolase, EC 3.1.3.5
   H2O + CMP => Phosphate + Cytidine  (cytosol)
   Genes: NZ_AP017367_1_789220_788393

6. Uridine 5'-monophosphate phosphohydrolase, EC 3.1.3.5
   H2O + UMP => Phosphate + Uridine  (cytosol)
   Genes: NZ_AP017367_1_789220_788393

7. Uridine ribohydrolase, EC 3.2.2.3
   H2O + Uridine <=> Uracil + D-Ribose  (cytosol)
   Genes: NZ_AP017367_1_3448828_3447047 or NZ_AP017367_1_5054707_5053136

8. Uridine ribohydrolase, EC 3.2.2.3
   H2O + Uridine <=> Uracil + beta-D-Ribofuranose  (cytosol)
   Genes: NZ_AP017367_1_3448828_3447047 or NZ_AP017367_1_5054707_5053136

9. Inosine 5'-monophosphate phosphohydrolase, EC 3.1.3.5
   H2O + IMP => Phosphate + Inosine  (cytosol)
   Genes: NZ_AP017367_1_789220_788393

10. Guanosine 5'-monophosphate phosphohydrolase, EC 3.1.3.5
   H2O + GMP => Phosphate + Guanosine  (cytosol)
   Genes: NZ_AP017367_1_789220_788393

11. Nicotinamide amidohydrolase, EC 3.5.1.19
   H2O + Nicotinamide => NH3 + Niacin  (cytosol)
   Genes: NZ_AP017367_1_4906422_4904968

12. Nicotinate D-ribonucleotide:diphosphate phosphoribosyltransferase, EC 6.3.4.21, 2.4.2.11
   PRPP + Niacin => PPi + Nicotinate ribonucleotide  (cytosol)
   Genes: NZ_AP017367_1_3568202_3566976

13. ATP:nicotinamide-nucleotide adenylyltransferase, EC 2.7.7.18
   ATP + Nicotinate ribonucleotide <=> PPi + Deamido-NAD  (cytosol)

14. deamido-NAD+:ammonia ligase (AMP-forming), EC 6.3.5.1
   NH3 + ATP + Deamido-NAD => PPi + 2 H+ + NAD + AMP  (cytosol)
   Genes: NZ_AP017367_1_2982572_2984302

15. Deamido-NAD+:L-glutamine amido-ligase (AMP-forming), EC 6.3.5.1
   H2O + ATP + L-Glutamine + Deamido-NAD => PPi + 2 H+ + NAD + L-Glutamate + AMP  (cytosol)
   Genes: NZ_AP017367_1_2982572_2984302

16. Deamino-NAD+ nucleotidohydrolase, EC 3.6.1.23, 3.6.1.9, 3.6.1.19
   H2O + Deamido-NAD => 2 H+ + AMP + Nicotinate ribonucleotide  (cytosol)
   Genes: NZ_AP017367_1_2453123_2452545

17. Nicotinate D-ribonucleotide phosphohydrolase, EC 3.1.3.5
   H2O + Nicotinate ribonucleotide => Phosphate + Nicotinate D-ribonucleoside  (cytosol)
   Genes: NZ_AP017367_1_789220_788393

18. nicotinic acid mononucleotide pyrophosphorylase, EC 6.3.4.21, 2.4.2.11
   H2O + ATP + PRPP + Niacin => PPi + Phosphate + H+ + ADP + Nicotinate ribonucleotide  (cytosol)
   Genes: NZ_AP017367_1_3568202_3566976

19. Thymidylate 5'-phosphohydrolase, EC 3.1.3.5
   H2O + dTMP => Phosphate + Thymidine  (cytosol)
   Genes: NZ_AP017367_1_789220_788393

20. 2'-Deoxycytidine 5'-monophosphate phosphohydrolase, EC 3.1.3.5
   H2O + dCMP => Phosphate + Deoxycytidine  (cytosol)
   Genes: NZ_AP017367_1_789220_788393

21. 2'-Deoxyguanosine 5'-monophosphate phosphohydrolase, EC 3.1.3.5
   H2O + dGMP => Phosphate + Deoxyguanosine  (cytosol)
   Genes: NZ_AP017367_1_789220_788393

22. 2'-Deoxyadenosine 5'-monophosphate phosphohydrolase, EC 3.1.3.5
   H2O + dAMP => Phosphate + Deoxyadenosine  (cytosol)
   Genes: NZ_AP017367_1_789220_788393

23. 2'-Deoxyuridine 5'-monophosphate phosphohydrolase, EC 3.1.3.5
   H2O + dUMP => Phosphate + Deoxyuridine  (cytosol)
   Genes: NZ_AP017367_1_789220_788393

24. Xanthosine 5'-phosphate phosphohydrolase, EC 3.1.3.5
   H2O + XMP => Phosphate + Xanthosine  (cytosol)
   Genes: NZ_AP017367_1_789220_788393

25. 5'-ribonucleotide phosphohydrolase, EC 3.1.3.5
   H2O + 5'-Ribonucleotide => Phosphate + H+ + Ribonucleoside  (cytosol)
   Genes: NZ_AP017367_1_789220_788393

26. 5'-nucleotidase (dIMP), EC 3.1.3.5
   H2O + dIMP => Phosphate + Deoxyinosine  (cytosol)
   Genes: NZ_AP017367_1_789220_788393